# Cardiolipin Biosynthesis CL(i-14:0/i-15:0/a-21:0/i-21:0) (SMP0062706, PW063661)

Organism: Homo sapiens
Category: Disease

## Summary
Cardiolipin (CL) is an important component of the inner mitochondrial membrane where it constitutes about 20% of the total lipid composition. It is essential for the optimal function of numerous enzymes that are involved in mitochondrial energy metabolism. (Wikipedia) Cardiolipin biosynthesis occurs mainly in the mitochondria, but there also exists an alternative synthesis route for CDP-diacylglycerol that takes place in the endoplasmic reticulum. This second route may supplement this pathway. All membrane-localized enzymes are coloured dark green in the image. First, dihydroxyacetone phosphate (or glycerone phosphate) from glycolysis is used by the cytosolic enzyme glycerol-3-phosphate dehydrogenase [NAD(+)] to synthesize sn-glycerol 3-phosphate. Second, the mitochondrial outer membrane enzyme glycerol-3-phosphate acyltransferase esterifies an acyl-group to the sn-1 position of sn-glycerol 3-phosphate to form 1-acyl-sn-glycerol 3-phosphate (lysophosphatidic acid or LPA). Third, the enzyme 1-acyl-sn-glycerol-3-phosphate acyltransferase converts LPA into phosphatidic acid (PA or 1,2-diacyl-sn-glycerol 3-phosphate) by esterifying an acyl-group to the sn-2 position of the glycerol backbone. PA is then transferred to the inner mitochondrial membrane to continue cardiolipin synthesis. Fourth, magnesium-dependent phosphatidate cytidylyltransferase catalyzes the conversion of PA into CDP-diacylglycerol. Fifth, CDP-diacylglycerol--glycerol-3-phosphate 3-phosphatidyltransferase synthesizes phosphatidylglycerophosphate (PGP). Sixth, phosphatidylglycerophosphatase and protein-tyrosine phosphatase dephosphorylates PGP to form phosphatidylglycerol (PG). Last, cardiolipin synthase catalyzes the synthesis of cardiolipin by transferring a phosphatidyl group from a second CDP-diacylglycerol to PG. It requires a divalent metal cation cofactor. Newly synthesized cardiolipins undergo remodeling, a process carried out by the enzyme tafazzin. A mutated tafazzin gene disrupts this post-synthetic remodeling and causes Barth syndrome (BTHS), an X-linked human disease (PMID: 16973164). BTHS patients seem to lack acyl specificity and consequently, many potential cardiolipin species can exist (PMID: 16226238).

## Proteins
Phosphatidate cytidylyltransferase 2 (CDS2, O95674); Cardiolipin synthase (CRLS1, Q9UJA2); CDP-diacylglycerol--glycerol-3-phosphate 3-phosphatidyltransferase, mitochondrial (PGS1, Q32NB8); Glycerol-3-phosphate acyltransferase 1, mitochondrial (GPAM, Q9HCL2); Glycerol-3-phosphate dehydrogenase [NAD(+)], cytoplasmic (GPD1, P21695); Phosphatidylglycerophosphatase and protein-tyrosine phosphatase 1 (PTPMT1, Q8WUK0); 1-acyl-sn-glycerol-3-phosphate acyltransferase epsilon (AGPAT5, Q9NUQ2)

## Metabolites
CDP-DG(a-21:0/i-21:0); CDP-DG(i-14:0/i-15:0); CL(i-14:0/i-15:0/a-21:0/i-21:0); Coenzyme A; Cytidine monophosphate; Cytidine triphosphate; Dihydroxyacetone phosphate; Glycerol 3-phosphate; Hydrogen Ion; Isopentadecanoyl-CoA; Isotetradecanoyl-CoA; LPA(i-14:0/0:0); NAD; NADH; PA(i-14:0/i-15:0); PG(i-14:0/i-15:0); PGP(i-14:0/i-15:0); Phosphate; Pyrophosphate; Water

## Steps
1. NADH + Dihydroxyacetone phosphate + Hydrogen Ion => NAD + Glycerol 3-phosphate; catalyst: Glycerol-3-phosphate dehydrogenase [NAD(+)], cytoplasmic (GPD1)
2. Isotetradecanoyl-CoA + Glycerol 3-phosphate => Coenzyme A + LPA(i-14:0/0:0); catalyst: Glycerol-3-phosphate acyltransferase 1, mitochondrial (GPAM)
3. LPA(i-14:0/0:0) + Isopentadecanoyl-CoA => Coenzyme A + PA(i-14:0/i-15:0); catalyst: 1-acyl-sn-glycerol-3-phosphate acyltransferase epsilon (AGPAT5)
4. Cytidine triphosphate + PA(i-14:0/i-15:0) => CDP-DG(i-14:0/i-15:0) + Pyrophosphate; catalyst: Phosphatidate cytidylyltransferase 2 (CDS2); EC 2.7.7.41
5. CDP-DG(i-14:0/i-15:0) + Glycerol 3-phosphate => PGP(i-14:0/i-15:0) + Cytidine monophosphate; catalyst: CDP-diacylglycerol--glycerol-3-phosphate 3-phosphatidyltransferase, mitochondrial (PGS1); EC 2.7.8.5
6. PGP(i-14:0/i-15:0) + Water => PG(i-14:0/i-15:0) + Phosphate; catalyst: Phosphatidylglycerophosphatase and protein-tyrosine phosphatase 1 (PTPMT1)
7. CDP-DG(a-21:0/i-21:0) + PG(i-14:0/i-15:0) => Cytidine monophosphate + CL(i-14:0/i-15:0/a-21:0/i-21:0); catalyst: Cardiolipin synthase (CRLS1)

## Linked pathways
Glycolysis via Dihydroxyacetone phosphate

## References
PMID 16678169, PMID 21173190, PMID 22409430, PMID 18238778, PMID 16460752, PMID 24549054, PMID 7772607, PMID 14702039, PMID 17974005